One subsystem of AGORA2 Enterococcus faecalis ERV72, a genome-scale metabolic model of Enterococcus faecalis ERV72, version 2.01: 3 reactions and 3 genes.

reaction | equation | compartment | EC | gene rule | PMID
2-Isopentenyl-diphosphate:ATP delta2-isopentenyltransferase | ATP + Dimethylallyl diphosphate + H+ <=> Isopentenyladenosine-5-triphosphate + Diphosphate | cytosol | - | WP_002418388.1 or HMPREF1339_RS16245 | -
O-Acetyl-L-serine acetate-lyase (adding N6-substituted adenine) | O-Acetyl-L-serine + trans-Zeatin <=> Acetate + H+ + Lupinate | cytosol | - | WP_002363948.1 | -
2-Isopentenyl-diphosphate:ADP delta2-isopentenyltransferase | ADP + Dimethylallyl diphosphate + H+ <=> Isopnetenyladenosine-5-diphosphate + Diphosphate | cytosol | - | HMPREF1339_RS16245 or WP_002418388.1 | -

Genes: WP_002418388.1, HMPREF1339_RS16245, WP_002363948.1

Subsystem: Zeatin biosynthesis